D-Glutamine and D-glutamate metabolism in an organism or community that the file does not name
Subsystem of FSW8-bin-1_model_KBase_model (celawson87/reverseEcology), a genome-scale metabolic model of an organism or community that the file does not name. It holds 4 reactions and 4 genes.
The model file names no subsystems; reactions are grouped by the subsystem or pathway that their identifiers have in BiGG, VMH, KEGG or MetaCyc, so a group may be only a fragment of its pathway.

1. UDP-N-acetylmuramate:L-alanine ligase (ADP-forming) (rxn02286_c0), EC 6.3.2.8
   ATP + L-Alanine + UDP-MurNAc => ADP + Phosphate + H+ + UDP-N-acetylmuramoyl-L-alanine  (cytosol_0)
   Genes: FSW8-bin-1.genome.CDS.2790

2. UDP-N-acetylmuramoyl-L-alanine:D-glutamate ligase(ADP-forming) (rxn02008_c0), EC 6.3.2.9
   ATP + D-Glutamate + UDP-N-acetylmuramoyl-L-alanine => ADP + Phosphate + H+ + UDP-N-acetylmuramoyl-L-alanyl-D-glutamate  (cytosol_0)
   Genes: FSW8-bin-1.genome.CDS.2134

3. glutamate racemase (rxn00193_c0), EC 5.1.1.3
   L-Glutamate <=> D-Glutamate  (cytosol_0)
   Genes: FSW8-bin-1.genome.CDS.1667

4. D glutamate hydro lyase cyclizing 5 oxo D proline forming (rxn01157_c0), EC 4.2.1.48
   D-Glutamate <=> H2O + 5-Oxo-D-proline  (cytosol_0)
   Genes: FSW8-bin-1.genome.CDS.2417

Genes: FSW8-bin-1.genome.CDS.2417, FSW8-bin-1.genome.CDS.2790, FSW8-bin-1.genome.CDS.2134, FSW8-bin-1.genome.CDS.1667